# Nonribosomal peptide structures - Aquimarina sp. ERC-38
KEGG pathway aqe01054
Organism: Aquimarina sp. ERC-38 (Prokaryotes > Bacteria > Bacteroidota > Aquimarina)
Projected from a reference pathway through KEGG orthologs, so not all of it need apply to this organism.
Class: Metabolism > Metabolism of terpenoids and polyketides

Genes:
- NBT05_16915: amino acid adenylation domain-containing protein [K16124]
- NBT05_09260: methyltransferase domain-containing protein [K16134]
